Murein Biosynthesis in an organism or community that the file does not name
Subsystem of GPB:bin_000082 (msysbio/microbetag), a genome-scale metabolic model of an organism or community that the file does not name. It holds 12 reactions and 4 genes.
The model file names no subsystems; reactions are grouped by the subsystem or pathway that their identifiers have in BiGG, VMH, KEGG or MetaCyc, so a group may be only a fragment of its pathway.

- H2O + Two linked disacharide pentapeptide and tripeptide murein units (uncrosslinked, middle of chain) -> D-Alanine + Two linked disacharide tetrapeptide and tripeptide murein units (uncrosslinked, middle of chain) in the periplasm. Murein D,D-carboxypeptidase (murein5p3p) (periplasm) (EC 3.4.16.4), encoded by GPB_bin_000082_GPB_bin_000082_contig_000001_337.
- H2O + Two linked disacharide tetrapeptide and tripeptide murein units (uncrosslinked, middle of chain) -> D-Alanine + Two linked disacharide tripeptide murein units (uncrosslinked, middle of chain) in the periplasm. Murein L,D-carboxypeptidase (murein4p3p) (periplasm) (EC 3.4.17.13), no gene assigned.
- 2 Undecaprenyl-diphospho-N-acetylmuramoyl-(N-acetylglucosamine)-L-ala-D-glu-meso-2,6-diaminopimeloyl-D-ala-D-ala [cytosol] -> 2 H+ [cytosol] + Two linked disacharide pentapeptide murein units (uncrosslinked, middle of chain) [periplasm] + 2 Undecaprenyl diphosphate [cytosol]. Murein polymerizing transglycosylase, encoded by GPB_bin_000082_GPB_bin_000082_contig_000001_2500 or GPB_bin_000082_GPB_bin_000082_contig_000001_2503.
- Two linked disacharide pentapeptide murein units (uncrosslinked, middle of chain) -> D-Alanine + Two disacharide linked murein units, pentapeptide crosslinked tetrapeptide (A2pm->D-ala) (middle of chain) in the periplasm. Murein crosslinking transpeptidase 1A:(A2pm->D-ala) (periplasm), encoded by GPB_bin_000082_GPB_bin_000082_contig_000001_1566.
- H2O + Two disacharide linked murein units, pentapeptide crosslinked tetrapeptide (A2pm->D-ala) (middle of chain) -> D-Alanine + Two disacharide linked murein units, tetrapeptide corsslinked tetrapeptide (A2pm->D-ala) (middle of chain) in the periplasm. Murein D,D-carboxypeptidase (murein5px4p) (periplasm) (EC 3.4.16.4), encoded by GPB_bin_000082_GPB_bin_000082_contig_000001_337.
- Two linked disacharide pentapeptide murein units (uncrosslinked, middle of chain) -> D-Alanyl-D-alanine + Two disacharide linked murein units, pentapeptide corsslinked tripeptide (A2pm->A2pm) (middle of chain) in the periplasm. Murein crosslinking transpeptidase 1B:(A2pm->A2pm) (periplasm), encoded by GPB_bin_000082_GPB_bin_000082_contig_000001_1566.
- H2O + Two linked disacharide pentapeptide murein units (uncrosslinked, middle of chain) -> D-Alanine + Two linked disacharide pentapeptide and tetrapeptide murein units (uncrosslinked, middle of chain) in the periplasm. Murein D,D-carboxypeptidase (murein5p5p) (periplasm) (EC 3.4.16.4), encoded by GPB_bin_000082_GPB_bin_000082_contig_000001_337.
- H2O + Two linked disacharide pentapeptide and tetrapeptide murein units (uncrosslinked, middle of chain) -> D-Alanine + Two linked disacharide tetrapeptide murein units (uncrosslinked, middle of chain) in the periplasm. Murein D,D-carboxypeptidase (murein5p4p) (periplasm) (EC 3.4.16.4), encoded by GPB_bin_000082_GPB_bin_000082_contig_000001_337.
- H2O + Two linked disacharide tetrapeptide murein units (uncrosslinked, middle of chain) -> D-Alanine + Two linked disacharide tetrapeptide and tripeptide murein units (uncrosslinked, middle of chain) in the periplasm. Murein L,D-carboxypeptidase (murein4p4p) (periplasm) (EC 3.4.17.13), no gene assigned.
- Two linked disacharide pentapeptide murein units (uncrosslinked, middle of chain) [periplasm] + Undecaprenyl-diphospho-N-acetylmuramoyl-(N-acetylglucosamine)-L-ala-D-glu-meso-2,6-diaminopimeloyl-D-ala-D-ala [cytosol] -> H+ [cytosol] + Three linked disacharide pentapeptide murein units (uncrosslinked, middle of chain) [periplasm] + Undecaprenyl diphosphate [cytosol]. Murein polymerizing transglycosylase 2 (three linked units), encoded by GPB_bin_000082_GPB_bin_000082_contig_000001_2503.
- Three linked disacharide pentapeptide murein units (uncrosslinked, middle of chain) -> 2 D-Alanine + Three disacharide linked murein units (pentapeptide crosslinked tetrapeptide (A2pm->D-ala) tetrapeptide corsslinked tetrapeptide (A2pm->D-ala)) (middle of chain) in the periplasm. Murein crosslinking transpeptidase 1A:(A2pm->D-ala) (periplasm), encoded by GPB_bin_000082_GPB_bin_000082_contig_000001_1566.
- H2O + Three disacharide linked murein units (pentapeptide crosslinked tetrapeptide (A2pm->D-ala) tetrapeptide corsslinked tetrapeptide (A2pm->D-ala)) (middle of chain) -> D-Alanine + Three disacharide linked murein units (tetrapeptide crosslinked tetrapeptide (A2pm->D-ala) & tetrapeptide corsslinked tetrapeptide (A2pm->D-ala)) (middle of chain) in the periplasm. Murein D,D-carboxypeptidase (murein5px4px4p) (periplasm) (EC 3.4.16.4), encoded by GPB_bin_000082_GPB_bin_000082_contig_000001_337.

Genes: GPB_bin_000082_GPB_bin_000082_contig_000001_1566, GPB_bin_000082_GPB_bin_000082_contig_000001_337, GPB_bin_000082_GPB_bin_000082_contig_000001_2500, GPB_bin_000082_GPB_bin_000082_contig_000001_2503